Fatty acid activation (endoplasmic reticular) in Homo sapiens
Subsystem of blankName (QuantitativeBiology/ai-hackathon-humangem), a genome-scale metabolic model of Homo sapiens. It holds 55 reactions and 10 genes.

1. MAR02942, EC 6.2.1.3
   ATP + CoA + lauric acid -> AMP + lauroyl-CoA + PPi  (endoplasmic reticulum)
   Genes: ACSL4 or ACSBG1 or ACSL3 or ACSBG2 or SLC27A2 or ACSL1 or ACSL6 or ACSL5

2. MAR02943, EC 6.2.1.3
   ATP + CoA + tridecylic acid -> AMP + PPi + tridecanoyl-CoA  (endoplasmic reticulum)
   Genes: ACSL4 or ACSBG1 or ACSL3 or ACSBG2 or SLC27A2 or ACSL1 or ACSL6 or ACSL5

3. MAR02944, EC 6.2.1.3
   ATP + CoA + myristic acid -> AMP + myristoyl-CoA + PPi  (endoplasmic reticulum)
   Genes: ACSL4 or ACSBG1 or ACSL3 or ACSBG2 or SLC27A2 or ACSL1 or ACSL6 or ACSL5

4. MAR02945, EC 6.2.1.3
   ATP + CoA + physeteric acid -> 5-tetradecenoyl-CoA + AMP + PPi  (endoplasmic reticulum)
   Genes: ACSL4 or ACSBG1 or ACSL3 or ACSBG2 or SLC27A2 or ACSL1 or ACSL6 or ACSL5

5. MAR02946, EC 6.2.1.3
   (9E)-tetradecenoic acid + ATP + CoA -> (9E)-tetradecenoyl-CoA + AMP + PPi  (endoplasmic reticulum)
   Genes: ACSL4 or ACSBG1 or ACSL3 or ACSBG2 or SLC27A2 or ACSL1 or ACSL6 or ACSL5

6. MAR02947, EC 6.2.1.3
   (7Z)-tetradecenoic acid + ATP + CoA -> (7Z)-tetradecenoyl-CoA + AMP + PPi  (endoplasmic reticulum)
   Genes: ACSL4 or ACSBG1 or ACSL3 or ACSBG2 or SLC27A2 or ACSL1 or ACSL6 or ACSL5

7. MAR02948, EC 6.2.1.3
   ATP + CoA + pentadecylic acid -> AMP + pentadecanoyl-CoA + PPi  (endoplasmic reticulum)
   Genes: ACSL4 or ACSBG1 or ACSL3 or ACSBG2 or SLC27A2 or ACSL1 or ACSL6 or ACSL5

8. Palmitate:CoA ligase (AMP-forming) (MAR02949), EC 6.2.1.3
   ATP + CoA + palmitate -> AMP + palmitoyl-CoA + PPi  (endoplasmic reticulum)
   Genes: ACSL4 or ACSBG1 or ACSL3 or ACSBG2 or SLC27A2 or ACSL1 or ACSL6 or ACSL5
   Evidence: PMID 8584017, 10548543, 17379924, 17681178, 10548543

9. MAR02951, EC 6.2.1.3
   7-palmitoleic acid + ATP + CoA -> 7-hexadecenoyl-CoA + AMP + PPi  (endoplasmic reticulum)
   Genes: ACSL4 or ACSBG1 or ACSL3 or ACSBG2 or SLC27A2 or ACSL1 or ACSL6 or ACSL5

10. MAR02952, EC 6.2.1.3
   ATP + CoA + palmitolate -> AMP + palmitoleoyl-CoA + PPi  (endoplasmic reticulum)
   Genes: ACSL4 or ACSBG1 or ACSL3 or ACSBG2 or SLC27A2 or ACSL1 or ACSL6 or ACSL5
   Evidence: PMID 8584017, 9784915, 10479480

11. MAR02954, EC 6.2.1.3
   ATP + CoA + margaric acid -> AMP + heptadecanoyl-CoA + PPi  (endoplasmic reticulum)
   Genes: ACSL4 or ACSBG1 or ACSL3 or ACSBG2 or SLC27A2 or ACSL1 or ACSL6 or ACSL5

12. MAR02955, EC 6.2.1.3
   (10Z)-heptadecenoic acid + ATP + CoA -> (10Z)-heptadecenoyl-CoA + AMP + PPi  (endoplasmic reticulum)
   Genes: ACSL4 or ACSBG1 or ACSL3 or ACSBG2 or SLC27A2 or ACSL1 or ACSL6 or ACSL5

13. MAR02956, EC 6.2.1.3
   9-heptadecylenic acid + ATP + CoA -> 9-heptadecenoyl-CoA + AMP + PPi  (endoplasmic reticulum)
   Genes: ACSL4 or ACSBG1 or ACSL3 or ACSBG2 or SLC27A2 or ACSL1 or ACSL6 or ACSL5

14. MAR02957, EC 6.2.1.3
   ATP + CoA + stearate -> AMP + PPi + stearoyl-CoA  (endoplasmic reticulum)
   Genes: ACSL4 or ACSBG1 or ACOT2 or ACSL3 or ACSBG2 or SLC27A2 or ACSL1 or ACSL6 or ACOT4 or ACSL5
   Evidence: PMID 8584017

15. MAR02959, EC 6.2.1.3
   ATP + CoA + oleate -> AMP + oleoyl-CoA + PPi  (endoplasmic reticulum)
   Genes: ACSL4 or ACSBG1 or ACSL3 or ACSBG2 or SLC27A2 or ACSL1 or ACSL6 or ACSL5
   Evidence: PMID 8584017

16. MAR02961, EC 6.2.1.3
   ATP + CoA + elaidate -> (9E)-octadecenoyl-CoA + AMP + PPi  (endoplasmic reticulum)
   Genes: ACSL4 or ACSBG1 or ACSL3 or ACSBG2 or SLC27A2 or ACSL1 or ACSL6 or ACSL5

17. MAR02962, EC 6.2.1.3
   (13Z)-octadecenoic acid + ATP + CoA -> (13Z)-octadecenoyl-CoA + AMP + PPi  (endoplasmic reticulum)
   Genes: ACSL4 or ACSBG1 or ACSL3 or ACSBG2 or SLC27A2 or ACSL1 or ACSL6 or ACSL5

18. MAR02963, EC 6.2.1.3
   ATP + cis-vaccenic acid + CoA -> AMP + cis-vaccenoyl-CoA + PPi  (endoplasmic reticulum)
   Genes: ACSL4 or ACSBG1 or ACSL3 or ACSBG2 or SLC27A2 or ACSL1 or ACSL6 or ACSL5

19. MAR02964, EC 6.2.1.3
   (6Z,9Z)-octadecadienoic acid + ATP + CoA -> (6Z,9Z)-octadecadienoyl-CoA + AMP + PPi  (endoplasmic reticulum)
   Genes: ACSL4 or ACSBG1 or ACSL3 or ACSBG2 or SLC27A2 or ACSL1 or ACSL6 or ACSL5

20. MAR02965, EC 6.2.1.3
   ATP + CoA + nonadecylic acid -> AMP + nonadecanoyl-CoA + PPi  (endoplasmic reticulum)
   Genes: ACSL4 or ACSBG1 or ACSL3 or ACSBG2 or SLC27A2 or ACSL1 or ACSL6 or ACSL5

21. MAR02966, EC 6.2.1.3
   ATP + CoA + eicosanoate -> AMP + eicosanoyl-CoA + PPi  (endoplasmic reticulum)
   Genes: ACSL4 or ACSBG1 or ACSL3 or ACSBG2 or SLC27A2 or ACSL1 or ACSL6 or ACSL5

22. MAR02967, EC 6.2.1.3
   ATP + cis-gondoic acid + CoA -> (11Z)-eicosenoyl-CoA + AMP + PPi  (endoplasmic reticulum)
   Genes: ACSL4 or ACSBG1 or ACSL3 or ACSBG2 or SLC27A2 or ACSL1 or ACSL6 or ACSL5

23. MAR02968, EC 6.2.1.3
   (13Z)-eicosenoic acid + ATP + CoA -> (13Z)-eicosenoyl-CoA + AMP + PPi  (endoplasmic reticulum)
   Genes: ACSL4 or ACSBG1 or ACSL3 or ACSBG2 or SLC27A2 or ACSL1 or ACSL6 or ACSL5

24. MAR02969, EC 6.2.1.3
   9-eicosenoic acid + ATP + CoA -> 9-eicosenoyl-CoA + AMP + PPi  (endoplasmic reticulum)
   Genes: ACSL4 or ACSBG1 or ACSL3 or ACSBG2 or SLC27A2 or ACSL1 or ACSL6 or ACSL5

25. MAR02970, EC 6.2.1.3
   8,11-eicosadienoic acid + ATP + CoA -> (8Z,11Z)-eicosadienoyl-CoA + AMP + PPi  (endoplasmic reticulum)
   Genes: ACSL4 or ACSBG1 or ACSL3 or ACSBG2 or SLC27A2 or ACSL1 or ACSL6 or ACSL5

26. MAR02971, EC 6.2.1.3
   ATP + CoA + mead acid -> (5Z,8Z,11Z)-eicosatrienoyl-CoA + AMP + PPi  (endoplasmic reticulum)
   Genes: ACSL4 or ACSBG1 or ACSL3 or ACSBG2 or SLC27A2 or ACSL1 or ACSL6 or ACSL5

27. MAR02972, EC 6.2.1.3
   ATP + CoA + heneicosanoic acid -> AMP + heneicosanoyl-CoA + PPi  (endoplasmic reticulum)
   Genes: ACSL4 or ACSBG1 or ACSL3 or ACSBG2 or SLC27A2 or ACSL1 or ACSL6 or ACSL5

28. MAR02973, EC 6.2.1.3
   ATP + behenic acid + CoA -> AMP + docosanoyl-CoA + PPi  (endoplasmic reticulum)
   Genes: ACSL4 or ACSBG1 or ACSL3 or ACSBG2 or SLC27A2 or ACSL1 or ACSL6 or ACSL5

29. MAR02974, EC 6.2.1.3
   ATP + cis-erucic acid + CoA -> (13Z)-docosenoyl-CoA + AMP + PPi  (endoplasmic reticulum)
   Genes: ACSL4 or ACSBG1 or ACSL3 or ACSBG2 or SLC27A2 or ACSL1 or ACSL6 or ACSL5

30. MAR02975, EC 6.2.1.3
   ATP + cis-cetoleic acid + CoA -> (11Z)-docosenoyl-CoA + AMP + PPi  (endoplasmic reticulum)
   Genes: ACSL4 or ACSBG1 or ACSL3 or ACSBG2 or SLC27A2 or ACSL1 or ACSL6 or ACSL5

31. MAR02976, EC 6.2.1.3
   ATP + CoA + tricosanoic acid -> AMP + PPi + tricosanoyl-CoA  (endoplasmic reticulum)
   Genes: ACSL4 or ACSBG1 or ACSL3 or ACSBG2 or SLC27A2 or ACSL1 or ACSL6 or ACSL5

32. MAR02977, EC 6.2.1.3
   ATP + CoA + lignocerate -> AMP + PPi + tetracosanoyl-CoA  (endoplasmic reticulum)
   Genes: ACSL4 or ACSBG1 or ACSL3 or ACSBG2 or SLC27A2 or ACSL1 or ACSL6 or ACSL5

33. MAR02978, EC 6.2.1.3
   ATP + CoA + nervonic acid -> (15Z)-tetracosenoyl-CoA + AMP + PPi  (endoplasmic reticulum)
   Genes: ACSL4 or ACSBG1 or ACSL3 or ACSBG2 or SLC27A2 or ACSL1 or ACSL6 or ACSL5

34. MAR02979, EC 6.2.1.3
   ATP + cerotic acid + CoA -> AMP + hexacosanoyl-CoA + PPi  (endoplasmic reticulum)
   Genes: ACSL4 or ACSBG1 or ACSL3 or ACSBG2 or SLC27A2 or ACSL1 or ACSL6 or ACSL5

35. MAR02980, EC 6.2.1.3
   ATP + CoA + ximenic acid -> AMP + hexacosenoyl-CoA + PPi  (endoplasmic reticulum)
   Genes: ACSL4 or ACSBG1 or ACSL3 or ACSBG2 or SLC27A2 or ACSL1 or ACSL6 or ACSL5

36. MAR02981, EC 6.2.1.3
   ATP + CoA + linolenate -> AMP + linolenoyl-CoA + PPi  (endoplasmic reticulum)
   Genes: ACSL4 or ACSBG1 or ACSL3 or ACSBG2 or SLC27A2 or ACSL1 or ACSL6 or ACSL5

37. MAR02982, EC 6.2.1.3
   ATP + CoA + stearidonic acid -> (6Z,9Z,12Z,15Z)-octadecatetraenoyl-CoA + AMP + PPi  (endoplasmic reticulum)
   Genes: ACSL4 or ACSBG1 or ACSL3 or ACSBG2 or SLC27A2 or ACSL1 or ACSL6 or ACSL5

38. MAR02983, EC 6.2.1.3
   ATP + CoA + omega-3-arachidonic acid -> (8Z,11Z,14Z,17Z)-eicosatetraenoyl-CoA + AMP + PPi  (endoplasmic reticulum)
   Genes: ACSL4 or ACSBG1 or ACSL3 or ACSBG2 or SLC27A2 or ACSL1 or ACSL6 or ACSL5

39. MAR02984, EC 6.2.1.3
   ATP + CoA + EPA -> (5Z,8Z,11Z,14Z,17Z)-eicosapentaenoyl-CoA + AMP + PPi  (endoplasmic reticulum)
   Genes: ACSL4 or ACSBG1 or ACSL3 or ACSBG2 or SLC27A2 or ACSL1 or ACSL6 or ACSL5
   Evidence: PMID 10479480, 9784915, 10479480, 9784915

40. MAR02985, EC 6.2.1.3
   ATP + CoA + DPA -> (7Z,10Z,13Z,16Z,19Z)-docosapentaenoyl-CoA + AMP + PPi  (endoplasmic reticulum)
   Genes: ACSL4 or ACSBG1 or ACSL3 or ACSBG2 or SLC27A2 or ACSL1 or ACSL6 or ACSL5

41. MAR02986, EC 6.2.1.3
   (9Z,12Z,15Z,18Z,21Z)-TPA + ATP + CoA -> (9Z,12Z,15Z,18Z,21Z)-tetracosapentaenoyl-CoA + AMP + PPi  (endoplasmic reticulum)
   Genes: ACSL4 or ACSBG1 or ACSL3 or ACSBG2 or SLC27A2 or ACSL1 or ACSL6 or ACSL5

42. MAR02987, EC 6.2.1.3
   (6Z,9Z,12Z,15Z,18Z,21Z)-THA + ATP + CoA -> (6Z,9Z,12Z,15Z,18Z,21Z)-tetracosahexaenoyl-CoA + AMP + PPi  (endoplasmic reticulum)
   Genes: ACSL4 or ACSBG1 or ACSL3 or ACSBG2 or SLC27A2 or ACSL1 or ACSL6 or ACSL5
   Evidence: PMID 9784915, 9784915

43. MAR02988, EC 6.2.1.3
   ATP + CoA + DHA -> (4Z,7Z,10Z,13Z,16Z,19Z)-docosahexaenoyl-CoA + AMP + PPi  (endoplasmic reticulum)
   Genes: ACSL4 or ACSBG1 or ACSL3 or ACSBG2 or SLC27A2 or ACSL1 or ACSL6 or ACSL5

44. MAR02989, EC 6.2.1.3
   (11Z,14Z,17Z)-eicosatrienoic acid + ATP + CoA -> (11Z,14Z,17Z)-eicosatrienoyl-CoA + AMP + PPi  (endoplasmic reticulum)
   Genes: ACSL4 or ACSBG1 or ACSL3 or ACSBG2 or SLC27A2 or ACSL1 or ACSL6 or ACSL5

45. MAR02990, EC 6.2.1.3
   13,16,19-docosatrienoic acid + ATP + CoA -> 13,16,19-docosatrienoyl-CoA + AMP + PPi  (endoplasmic reticulum)
   Genes: ACSL4 or ACSBG1 or ACSL3 or ACSBG2 or SLC27A2 or ACSL1 or ACSL6 or ACSL5

46. MAR02991, EC 6.2.1.3
   ATP + CoA + linoleate -> AMP + linoleoyl-CoA + PPi  (endoplasmic reticulum)
   Genes: ACSL4 or ACSBG1 or ACSL3 or ACSBG2 or SLC27A2 or ACSL1 or ACSL6 or ACSL5
   Evidence: PMID 8584017

47. MAR02992, EC 6.2.1.3
   ATP + CoA + gamma-linolenate -> AMP + gamma-linolenoyl-CoA + PPi  (endoplasmic reticulum)
   Genes: ACSL4 or ACSBG1 or ACSL3 or ACSBG2 or SLC27A2 or ACSL1 or ACSL6 or ACSL5
   Evidence: PMID 8584017

48. MAR02994, EC 6.2.1.3
   ATP + CoA + dihomo-gamma-linolenate -> AMP + dihomo-gamma-linolenoyl-CoA + PPi  (endoplasmic reticulum)
   Genes: ACSL4 or ACSBG1 or ACSL3 or ACSBG2 or SLC27A2 or ACSL1 or ACSL6 or ACSL5

49. Arachidonate:CoA ligase (AMP-forming) (MAR02996), EC 6.2.1.3
   arachidonate + ATP + CoA -> AMP + arachidonyl-CoA + PPi  (endoplasmic reticulum)
   Genes: ACSL4 or ACSBG1 or ACSL3 or ACSBG2 or SLC27A2 or ACSL1 or ACSL6 or ACSL5
   Evidence: PMID 8584017, 12525535, 11889465

50. MAR02998, EC 6.2.1.3
   adrenic acid + ATP + CoA -> (7Z,10Z,13Z,16Z)-docosatetraenoyl-CoA + AMP + PPi  (endoplasmic reticulum)
   Genes: ACSL4 or ACSBG1 or ACSL3 or ACSBG2 or SLC27A2 or ACSL1 or ACSL6 or ACSL5

51. MAR02999, EC 6.2.1.3
   (9Z,12Z,15Z,18Z)-TTA + ATP + CoA -> (9Z,12Z,15Z,18Z)-tetracosatetraenoyl-CoA + AMP + PPi  (endoplasmic reticulum)
   Genes: ACSL4 or ACSBG1 or ACSL3 or ACSBG2 or SLC27A2 or ACSL1 or ACSL6 or ACSL5

52. MAR03000, EC 6.2.1.3
   (6Z,9Z,12Z,15Z,18Z)-TPA + ATP + CoA -> (6Z,9Z,12Z,15Z,18Z)-tetracosapentaenoyl-CoA + AMP + PPi  (endoplasmic reticulum)
   Genes: ACSL4 or ACSBG1 or ACSL3 or ACSBG2 or SLC27A2 or ACSL1 or ACSL6 or ACSL5
   Evidence: PMID 10479480, 9784915, 10479480, 9784915

53. MAR03001, EC 6.2.1.3
   (4Z,7Z,10Z,13Z,16Z)-DPA + ATP + CoA -> (4Z,7Z,10Z,13Z,16Z)-docosapentaenoyl-CoA + AMP + PPi  (endoplasmic reticulum)
   Genes: ACSL4 or ACSBG1 or ACSL3 or ACSBG2 or SLC27A2 or ACSL1 or ACSL6 or ACSL5

54. MAR03002, EC 6.2.1.3
   (11Z,14Z)-eicosadienoic acid + ATP + CoA -> (11Z,14Z)-eicosadienoyl-CoA + AMP + PPi  (endoplasmic reticulum)
   Genes: ACSL4 or ACSBG1 or ACSL3 or ACSBG2 or SLC27A2 or ACSL1 or ACSL6 or ACSL5

55. MAR03003, EC 6.2.1.3
   (13Z,16Z)-docosadienoic acid + ATP + CoA -> (13Z,16Z)-docosadienoyl-CoA + AMP + PPi  (endoplasmic reticulum)
   Genes: ACSL4 or ACSBG1 or ACSL3 or ACSBG2 or SLC27A2 or ACSL1 or ACSL6 or ACSL5

Genes: ACSL4, ACSBG1, ACSL3, ACSBG2, SLC27A2, ACSL1, ACSL6, ACSL5, ACOT2, ACOT4